S5_Dataset_SDH_Coupling (fcentler/microbialSim): Folate biosynthesis
Organism: an organism or community that the file does not name
8 reactions and 8 genes.

1. chorismate:L-glutamine aminotransferase (R01716), EC 2.6.1.85
   L-Glutamine + Chorismate <-> L-Glutamate + 4-Amino-4-deoxychorismate  (cytoplasm)
   Genes: Sfum_3709

2. Tetrahydrofolate:L-glutamate gamma-ligase (ADP-forming) (R00942), EC 6.3.2.17
   ATP + L-Glutamate + Tetrahydrofolate <-> ADP + Orthophosphate + H+ + Tetrahydrofolyl-[Glu](2)  (cytoplasm)
   Genes: Sfum_1671

3. 7,8-dihydropteroate:L-glutamate ligase (ADP-forming) (R02237), EC 6.3.2.12, 6.3.2.17
   ATP + L-Glutamate + Dihydropteroate <-> ADP + Orthophosphate + H+ + Dihydrofolate  (cytoplasm)
   Genes: Sfum_1671

4. 2-amino-4-hydroxy-6-hydroxymethyl-7,8-dihydropteridine:4-aminobenzoate 2-amino-4-hydroxydihydropteridine-6-methenyltransferase (R03066), EC 2.5.1.15
   4-Aminobenzoate + 2-Amino-4-hydroxy-6-hydroxymethyl-7,8-dihydropteridine <-> H2O + Dihydropteroate  (cytoplasm)
   Genes: Sfum_0550

5. ATP:2-amino-4-hydroxy-6-hydroxymethyl-7,8-dihydropteridine 6'-pyrophosphotransferase (R03503), EC 2.7.6.3
   ATP + 2-Amino-4-hydroxy-6-hydroxymethyl-7,8-dihydropteridine <-> AMP + H+ + 2-Amino-7,8-dihydro-4-hydroxy-6-(diphosphooxymethyl)pteridine  (cytoplasm)
   Genes: Sfum_0053

6. 2-amino-4-hydroxy-6-hydroxymethyl-7,8-dihydropteridine-diphosphate:4-aminobenzoate 2-amino-4-hydroxydihydropteridine-6-methenyltransferase (R03067), EC 2.5.1.15
   4-Aminobenzoate + 2-Amino-7,8-dihydro-4-hydroxy-6-(diphosphooxymethyl)pteridine -> Diphosphate + H+ + Dihydropteroate  (cytoplasm)
   Genes: Sfum_0550

7. 2-amino-4-hydroxy-6-(erythro-1,2,3-trihydroxypropyl) dihydropteridine triphosphate lyase (R04286), EC 4.2.3.12
   2-Amino-4-hydroxy-6-(erythro-1,2,3-trihydroxypropyl)dihydropteridine triphosphate <-> H+ + Triphosphate + 6-Pyruvoyltetrahydropterin  (cytoplasm)
   Genes: Sfum_0003 or Sfum_1986

8. GTP 8,9-lyase (cyclic pyranopterin monophosphate-forming) (R09394)
   H2O + GTP <-> Diphosphate + H+ + Precursor Z  (cytoplasm)
   Genes: Sfum_1905 or Sfum_2612

Genes: Sfum_1671, Sfum_3709, Sfum_0550, Sfum_0053, Sfum_0003, Sfum_1986, Sfum_1905, Sfum_2612